Deterministic (JonahRileyHuggins/SingleCell): Reactions with no subsystem (part 1 of 4)
Organism: an organism or community that the file does not name
1352 reactions.

1. vD66
   → nuc_imp_damageDSB + nuc_imp_damageSSB  (default_compartment)

2. vA3
   cyt_prot_TNFSF10__TNFRSF10 → cyt_prot_a_TNFRSF10  (cytoplasm)

3. vA4
   cyt_prot_a_TNFRSF10 + cyt_prot_CFLAR → cyt_prot_a_TNFRSF10__CFLAR  (cytoplasm)

4. vA5
   cyt_prot_a_TNFRSF10__CFLAR → cyt_prot_a_TNFRSF10 + cyt_prot_CFLAR  (cytoplasm)

5. vA6
   cyt_prot_a_TNFRSF10 + cyt_prot_p_CASP8 → cyt_prot_a_TNFRSF10__p_CASP8  (cytoplasm)

6. vA7
   cyt_prot_a_TNFRSF10__p_CASP8 → cyt_prot_a_TNFRSF10 + cyt_prot_p_CASP8  (cytoplasm)

7. vA17
   cyt_prot_p_CASP8 + cyt_prot_CASP6 → cyt_prot_CASP6__CASP8  (cytoplasm)

8. vA18
   cyt_prot_CASP6__CASP8 → cyt_prot_p_CASP8 + cyt_prot_CASP6  (cytoplasm)

9. vA87
   cyt_prot_p_CASP8 → cyt_prot_i_CASP8  (cytoplasm)

10. vA9
   cyt_prot_i_CASP8 + cyt_prot_BFAR → cyt_prot_CASP8__BFAR  (cytoplasm)

11. vA10
   cyt_prot_CASP8__BFAR → cyt_prot_i_CASP8 + cyt_prot_BFAR  (cytoplasm)

12. vA11
   cyt_prot_i_CASP8 + cyt_prot_p_CASP3 → cyt_prot_CASP8__p_CASP3  (cytoplasm)

13. vA12
   cyt_prot_CASP8__p_CASP3 → cyt_prot_i_CASP8 + cyt_prot_p_CASP3  (cytoplasm)

14. vA26
   cyt_prot_i_CASP8 + cyt_prot_BID → cyt_prot_CASP8__BID  (cytoplasm)

15. vA27
   cyt_prot_CASP8__BID → cyt_prot_i_CASP8 + cyt_prot_BID  (cytoplasm)

16. vA28
   cyt_prot_CASP8__BID → cyt_prot_i_CASP8 + cyt_prot_cl_BID  (cytoplasm)

17. vA29
   cyt_prot_cl_BID + cyt_prot_BCL2 → cyt_prot_cl_BID__BCL2  (cytoplasm)

18. vA30
   cyt_prot_cl_BID__BCL2 → cyt_prot_cl_BID + cyt_prot_BCL2  (cytoplasm)

19. vA71
   cyt_prot_BCL2 + cyt_prot_BAD → cyt_prot_BCL2__BAD  (cytoplasm)

20. vA72
   cyt_prot_BCL2__BAD → cyt_prot_BCL2 + cyt_prot_BAD  (cytoplasm)

21. vPA5
   cyt_prot_BAD + cyt_prot_p_p_AKT → cyt_prot_p_p_AKT__BAD  (cytoplasm)

22. vPA6
   cyt_prot_p_p_AKT__BAD → cyt_prot_BAD + cyt_prot_p_p_AKT  (cytoplasm)

23. vP123
   cyt_lipid_PIP3 + cyt_prot_p_p_AKT → cyt_mixed_PIP3__p_p_AKT  (cytoplasm)

24. vP121
   cyt_mixed_PIP3__p_p_AKT → cyt_mixed_PIP3__p_AKT  (cytoplasm)

25. vP117
   cyt_mixed_PIP3__p_AKT → cyt_mixed_PIP3__AKT  (cytoplasm)

26. vP109
   cyt_mixed_PIP3__AKT → cyt_lipid_PIP3 + cyt_prot_AKT  (cytoplasm)

27. vP105
   cyt_lipid_PIP3 + cyt_prot_PTEN → cyt_mixed_PIP3__PTEN  (cytoplasm)

28. vP106
   cyt_mixed_PIP3__PTEN → cyt_lipid_PIP3 + cyt_prot_PTEN  (cytoplasm)

29. vP108
   cyt_lipid_PIP3 + cyt_prot_AKT → cyt_mixed_PIP3__AKT  (cytoplasm)

30. vP114
   cyt_mixed_PIP3__AKT + cyt_mixed_PIP3__PDK1 → cyt_mixed_PIP3__AKT__PIP3__PDK1  (cytoplasm)

31. vP115
   cyt_mixed_PIP3__AKT__PIP3__PDK1 → cyt_mixed_PIP3__AKT + cyt_mixed_PIP3__PDK1  (cytoplasm)

32. vP111
   cyt_mixed_PIP3__PDK1 → cyt_lipid_PIP3 + cyt_prot_PDPK1  (cytoplasm)

33. vP110
   cyt_lipid_PIP3 + cyt_prot_PDPK1 → cyt_mixed_PIP3__PDK1  (cytoplasm)

34. vP184
   cyt_lipid_PIP3 → cyt_lipid_PIP2  (cytoplasm)

35. vRP25_1
   cyt_prot_p_EGF__EGFR__ERBB2__PLCG + cyt_lipid_PIP2 → cyt_mixed_p_EGF__EGFR__ERBB2__PLCG__PIP2  (cytoplasm)

36. vRP26_1
   cyt_mixed_p_EGF__EGFR__ERBB2__PLCG__PIP2 → cyt_prot_p_EGF__EGFR__ERBB2__PLCG + cyt_lipid_PIP2  (cytoplasm)

37. vRP25_2
   cyt_prot_p_EGF__EGFR__EGFRvIII__PLCG + cyt_lipid_PIP2 → cyt_mixed_p_EGF__EGFR__EGFRvIII__PLCG__PIP2  (cytoplasm)

38. vRP26_2
   cyt_mixed_p_EGF__EGFR__EGFRvIII__PLCG__PIP2 → cyt_prot_p_EGF__EGFR__EGFRvIII__PLCG + cyt_lipid_PIP2  (cytoplasm)

39. vRP25_3
   cyt_prot_p_EGF__EGFR__EGFR__PLCG + cyt_lipid_PIP2 → cyt_mixed_p_EGF__EGFR__EGFR__PLCG__PIP2  (cytoplasm)

40. vRP26_3
   cyt_mixed_p_EGF__EGFR__EGFR__PLCG__PIP2 → cyt_prot_p_EGF__EGFR__EGFR__PLCG + cyt_lipid_PIP2  (cytoplasm)

41. vRP25_4
   cyt_prot_p_EGF__EGFR__EGF__EGFR_PLCG + cyt_lipid_PIP2 → cyt_mixed_p_EGF__EGFR__EGF__EGFR__PLCG__PIP2  (cytoplasm)

42. vRP26_4
   cyt_mixed_p_EGF__EGFR__EGF__EGFR__PLCG__PIP2 → cyt_prot_p_EGF__EGFR__EGF__EGFR_PLCG + cyt_lipid_PIP2  (cytoplasm)

43. vRP25_5
   cyt_prot_p_EGF__EGFR__ERBB3__PLCG + cyt_lipid_PIP2 → cyt_mixed_p_EGF__EGFR__ERBB3__PLCG__PIP2  (cytoplasm)

44. vRP26_5
   cyt_mixed_p_EGF__EGFR__ERBB3__PLCG__PIP2 → cyt_prot_p_EGF__EGFR__ERBB3__PLCG + cyt_lipid_PIP2  (cytoplasm)

45. vRP25_6
   cyt_prot_p_EGF__EGFR__NRG1__ERBB3__PLCG + cyt_lipid_PIP2 → cyt_mixed_p_EGF__EGFR__NRG1__ERBB3__PLCG__PIP2  (cytoplasm)

46. vRP26_6
   cyt_mixed_p_EGF__EGFR__NRG1__ERBB3__PLCG__PIP2 → cyt_prot_p_EGF__EGFR__NRG1__ERBB3__PLCG + cyt_lipid_PIP2  (cytoplasm)

47. vRP25_7
   cyt_prot_p_EGF__EGFR__ERBB4__PLCG + cyt_lipid_PIP2 → cyt_mixed_p_EGF__EGFR__ERBB4__PLCG__PIP2  (cytoplasm)

48. vRP26_7
   cyt_mixed_p_EGF__EGFR__ERBB4__PLCG__PIP2 → cyt_prot_p_EGF__EGFR__ERBB4__PLCG + cyt_lipid_PIP2  (cytoplasm)

49. vRP25_8
   cyt_prot_p_EGF__EGFR__NRG1__ERBB4__PLCG + cyt_lipid_PIP2 → cyt_mixed_p_EGF__EGFR__NRG1__ERBB4__PLCG__PIP2  (cytoplasm)

50. vRP26_8
   cyt_mixed_p_EGF__EGFR__NRG1__ERBB4__PLCG__PIP2 → cyt_prot_p_EGF__EGFR__NRG1__ERBB4__PLCG + cyt_lipid_PIP2  (cytoplasm)

51. vRP25_9
   cyt_prot_p_ERBB2__NRG1__ERBB3__PLCG + cyt_lipid_PIP2 → cyt_mixed_p_ERBB2__NRG1__ERBB3__PLCG__PIP2  (cytoplasm)

52. vRP26_9
   cyt_mixed_p_ERBB2__NRG1__ERBB3__PLCG__PIP2 → cyt_prot_p_ERBB2__NRG1__ERBB3__PLCG + cyt_lipid_PIP2  (cytoplasm)

53. vRP25_10
   cyt_prot_p_NRG1__ERBB3__EGFRvIII__PLCG + cyt_lipid_PIP2 → cyt_mixed_p_NRG1__ERBB3__EGFRvIII__PLCG__PIP2  (cytoplasm)

54. vRP26_10
   cyt_mixed_p_NRG1__ERBB3__EGFRvIII__PLCG__PIP2 → cyt_prot_p_NRG1__ERBB3__EGFRvIII__PLCG + cyt_lipid_PIP2  (cytoplasm)

55. vRP25_11
   cyt_prot_p_EGFR__NRG1__ERBB3__PLCG + cyt_lipid_PIP2 → cyt_mixed_p_EGFR__NRG1__ERBB3__PLCG__PIP2  (cytoplasm)

56. vRP26_11
   cyt_mixed_p_EGFR__NRG1__ERBB3__PLCG__PIP2 → cyt_prot_p_EGFR__NRG1__ERBB3__PLCG + cyt_lipid_PIP2  (cytoplasm)

57. vRP25_12
   cyt_prot_p_NRG1__ERBB3__ERBB4__PLCG + cyt_lipid_PIP2 → cyt_mixed_p_NRG1__ERBB3__ERBB4__PLCG__PIP2  (cytoplasm)

58. vRP26_12
   cyt_mixed_p_NRG1__ERBB3__ERBB4__PLCG__PIP2 → cyt_prot_p_NRG1__ERBB3__ERBB4__PLCG + cyt_lipid_PIP2  (cytoplasm)

59. vRP25_13
   cyt_prot_p_NRG1__ERBB3__NRG1__ERBB4__PLCG + cyt_lipid_PIP2 → cyt_mixed_p_NRG1__ERBB3__NRG1__ERBB4__PLCG__PIP2  (cytoplasm)

60. vRP26_13
   cyt_mixed_p_NRG1__ERBB3__NRG1__ERBB4__PLCG__PIP2 → cyt_prot_p_NRG1__ERBB3__NRG1__ERBB4__PLCG + cyt_lipid_PIP2  (cytoplasm)

61. vRP25_14
   cyt_prot_p_ERBB2__NRG1__ERBB4__PLCG + cyt_lipid_PIP2 → cyt_mixed_p_ERBB2__NRG1__ERBB4__PLCG__PIP2  (cytoplasm)

62. vRP26_14
   cyt_mixed_p_ERBB2__NRG1__ERBB4__PLCG__PIP2 → cyt_prot_p_ERBB2__NRG1__ERBB4__PLCG + cyt_lipid_PIP2  (cytoplasm)

63. vRP25_15
   cyt_prot_p_NRG1__ERBB4__EGFRvIII__PLCG + cyt_lipid_PIP2 → cyt_mixed_p_NRG1__ERBB4__EGFRvIII__PLCG__PIP2  (cytoplasm)

64. vRP26_15
   cyt_mixed_p_NRG1__ERBB4__EGFRvIII__PLCG__PIP2 → cyt_prot_p_NRG1__ERBB4__EGFRvIII__PLCG + cyt_lipid_PIP2  (cytoplasm)

65. vRP25_16
   cyt_prot_p_EGFR__NRG1__ERBB4__PLCG + cyt_lipid_PIP2 → cyt_mixed_p_EGFR__NRG1__ERBB4__PLCG__PIP2  (cytoplasm)

66. vRP26_16
   cyt_mixed_p_EGFR__NRG1__ERBB4__PLCG__PIP2 → cyt_prot_p_EGFR__NRG1__ERBB4__PLCG + cyt_lipid_PIP2  (cytoplasm)

67. vRP25_17
   cyt_prot_p_ERBB3__NRG1__ERBB4__PLCG + cyt_lipid_PIP2 → cyt_mixed_p_ERBB3__NRG1__ERBB4__PLCG__PIP2  (cytoplasm)

68. vRP26_17
   cyt_mixed_p_ERBB3__NRG1__ERBB4__PLCG__PIP2 → cyt_prot_p_ERBB3__NRG1__ERBB4__PLCG + cyt_lipid_PIP2  (cytoplasm)

69. vRP25_18
   cyt_prot_p_NRG1__ERBB4__ERBB4__PLCG + cyt_lipid_PIP2 → cyt_mixed_p_NRG1__ERBB4__ERBB4__PLCG__PIP2  (cytoplasm)

70. vRP26_18
   cyt_mixed_p_NRG1__ERBB4__ERBB4__PLCG__PIP2 → cyt_prot_p_NRG1__ERBB4__ERBB4__PLCG + cyt_lipid_PIP2  (cytoplasm)

71. vRP25_19
   cyt_prot_p_NRG1__ERBB4__NRG1__ERBB4__PLCG + cyt_lipid_PIP2 → cyt_mixed_p_NRG1__ERBB4__NRG1_ERBB4__PLCG__PIP2  (cytoplasm)

72. vRP26_19
   cyt_mixed_p_NRG1__ERBB4__NRG1_ERBB4__PLCG__PIP2 → cyt_prot_p_NRG1__ERBB4__NRG1__ERBB4__PLCG + cyt_lipid_PIP2  (cytoplasm)

73. vRP25_20
   cyt_prot_p_HGF__MET__MET__PLCG + cyt_lipid_PIP2 → cyt_mixed_p_HGF__MET__MET__PLCG__PIP2  (cytoplasm)

74. vRP26_20
   cyt_mixed_p_HGF__MET__MET__PLCG__PIP2 → cyt_prot_p_HGF__MET__MET__PLCG + cyt_lipid_PIP2  (cytoplasm)

75. vRP25_21
   cyt_prot_p_HGF__MET__HGF__MET__PLCG + cyt_lipid_PIP2 → cyt_mixed_p_HGF__MET__HGF__MET__PLCG__PIP2  (cytoplasm)

76. vRP26_21
   cyt_mixed_p_HGF__MET__HGF__MET__PLCG__PIP2 → cyt_prot_p_HGF__MET__HGF__MET__PLCG + cyt_lipid_PIP2  (cytoplasm)

77. vRP25_22
   cyt_prot_p_PDGFB__PDGFRB__PDGFB__PDGFRB__PLCG + cyt_lipid_PIP2 → cyt_mixed_p_PDGFB__PDGFRB__PDGFB__PDGFRB__PLCG__PIP2  (cytoplasm)

78. vRP26_22
   cyt_mixed_p_PDGFB__PDGFRB__PDGFB__PDGFRB__PLCG__PIP2 → cyt_prot_p_PDGFB__PDGFRB__PDGFB__PDGFRB__PLCG + cyt_lipid_PIP2  (cytoplasm)

79. vRP25_23
   cyt_prot_p_PDGFB__PDGFRB__PDGFRB__PLCG + cyt_lipid_PIP2 → cyt_mixed_p_PDGFB__PDGFRB__PDGFRB__PLCG__PIP2  (cytoplasm)

80. vRP26_23
   cyt_mixed_p_PDGFB__PDGFRB__PDGFRB__PLCG__PIP2 → cyt_prot_p_PDGFB__PDGFRB__PDGFRB__PLCG + cyt_lipid_PIP2  (cytoplasm)

81. vRP25_24
   cyt_prot_p_FGF__FGFR__FGF__FGFR__PLCG + cyt_lipid_PIP2 → cyt_mixed_p_FGF__FGFR__FGF__FGFR__PLCG__PIP2  (cytoplasm)

82. vRP26_24
   cyt_mixed_p_FGF__FGFR__FGF__FGFR__PLCG__PIP2 → cyt_prot_p_FGF__FGFR__FGF__FGFR__PLCG + cyt_lipid_PIP2  (cytoplasm)

83. vRP25_25
   cyt_prot_p_FGF__FGFR__FGFR__PLCG + cyt_lipid_PIP2 → cyt_mixed_p_FGF__FGFR__FGFR__PLCG__PIP2  (cytoplasm)

84. vRP26_25
   cyt_mixed_p_FGF__FGFR__FGFR__PLCG__PIP2 → cyt_prot_p_FGF__FGFR__FGFR__PLCG + cyt_lipid_PIP2  (cytoplasm)

85. vRP25_26
   cyt_prot_p_IGF__IGF1R__IGF1R__IRS__PLCG + cyt_lipid_PIP2 → cyt_mixed_p_IGF__IGF1R__IGF1R__IRS__PLCG__PIP2  (cytoplasm)

86. vRP26_26
   cyt_mixed_p_IGF__IGF1R__IGF1R__IRS__PLCG__PIP2 → cyt_prot_p_IGF__IGF1R__IGF1R__IRS__PLCG + cyt_lipid_PIP2  (cytoplasm)

87. vRP25_27
   cyt_prot_p_INS__INSR__INSR__IRS__PLCG + cyt_lipid_PIP2 → cyt_mixed_p_INS__INSR__INSR__IRS__PLCG__PIP2  (cytoplasm)

88. vRP26_27
   cyt_mixed_p_INS__INSR__INSR__IRS__PLCG__PIP2 → cyt_prot_p_INS__INSR__INSR__IRS__PLCG + cyt_lipid_PIP2  (cytoplasm)

89. vRP25_28
   cyt_prot_p_IGF__IGF1R__IGF1R__IGF__IRS__PLCG + cyt_lipid_PIP2 → cyt_mixed_p_IGF__IGF1R__IGF1R__IGF__IRS__PLCG__PIP2  (cytoplasm)

90. vRP26_28
   cyt_mixed_p_IGF__IGF1R__IGF1R__IGF__IRS__PLCG__PIP2 → cyt_prot_p_IGF__IGF1R__IGF1R__IGF__IRS__PLCG + cyt_lipid_PIP2  (cytoplasm)

91. vRP25_29
   cyt_prot_p_INS__INSR__INSR__INS__IRS__PLCG + cyt_lipid_PIP2 → cyt_mixed_p_INS__INSR__INSR__INS__IRS__PLCG__PIP2  (cytoplasm)

92. vRP26_29
   cyt_mixed_p_INS__INSR__INSR__INS__IRS__PLCG__PIP2 → cyt_prot_p_INS__INSR__INSR__INS__IRS__PLCG + cyt_lipid_PIP2  (cytoplasm)

93. vP183
   cyt_lipid_PIP2 → cyt_lipid_PIP3  (cytoplasm)

94. vRP14_29
   cyt_prot_p_INS__INSR__INSR__INS__IRS__PLCG → cyt_prot_p_INS__INSR__INSR__INS__IRS + cyt_prot_PLCG  (cytoplasm)

95. vRP13_1
   cyt_prot_p_EGF__EGFR__ERBB2 + cyt_prot_PLCG → cyt_prot_p_EGF__EGFR__ERBB2__PLCG  (cytoplasm)

96. vRP14_1
   cyt_prot_p_EGF__EGFR__ERBB2__PLCG → cyt_prot_p_EGF__EGFR__ERBB2 + cyt_prot_PLCG  (cytoplasm)

97. vRP13_2
   cyt_prot_p_EGF__EGFR__EGFRvIII + cyt_prot_PLCG → cyt_prot_p_EGF__EGFR__EGFRvIII__PLCG  (cytoplasm)

98. vRP14_2
   cyt_prot_p_EGF__EGFR__EGFRvIII__PLCG → cyt_prot_p_EGF__EGFR__EGFRvIII + cyt_prot_PLCG  (cytoplasm)

99. vRP13_3
   cyt_prot_p_EGF__EGFR__EGFR + cyt_prot_PLCG → cyt_prot_p_EGF__EGFR__EGFR__PLCG  (cytoplasm)

100. vRP14_3
   cyt_prot_p_EGF__EGFR__EGFR__PLCG → cyt_prot_p_EGF__EGFR__EGFR + cyt_prot_PLCG  (cytoplasm)

101. vRP13_4
   cyt_prot_p_EGF__EGFR__EGF__EGFR + cyt_prot_PLCG → cyt_prot_p_EGF__EGFR__EGF__EGFR_PLCG  (cytoplasm)

102. vRP14_4
   cyt_prot_p_EGF__EGFR__EGF__EGFR_PLCG → cyt_prot_p_EGF__EGFR__EGF__EGFR + cyt_prot_PLCG  (cytoplasm)

103. vRP13_5
   cyt_prot_p_EGF__EGFR__ERBB3 + cyt_prot_PLCG → cyt_prot_p_EGF__EGFR__ERBB3__PLCG  (cytoplasm)

104. vRP14_5
   cyt_prot_p_EGF__EGFR__ERBB3__PLCG → cyt_prot_p_EGF__EGFR__ERBB3 + cyt_prot_PLCG  (cytoplasm)

105. vRP13_6
   cyt_prot_p_EGF__EGFR__NRG1__ERBB3 + cyt_prot_PLCG → cyt_prot_p_EGF__EGFR__NRG1__ERBB3__PLCG  (cytoplasm)

106. vRP14_6
   cyt_prot_p_EGF__EGFR__NRG1__ERBB3__PLCG → cyt_prot_p_EGF__EGFR__NRG1__ERBB3 + cyt_prot_PLCG  (cytoplasm)

107. vRP13_7
   cyt_prot_p_EGF__EGFR__ERBB4 + cyt_prot_PLCG → cyt_prot_p_EGF__EGFR__ERBB4__PLCG  (cytoplasm)

108. vRP14_7
   cyt_prot_p_EGF__EGFR__ERBB4__PLCG → cyt_prot_p_EGF__EGFR__ERBB4 + cyt_prot_PLCG  (cytoplasm)

109. vRP13_8
   cyt_prot_p_EGF__EGFR__NRG1__ERBB4 + cyt_prot_PLCG → cyt_prot_p_EGF__EGFR__NRG1__ERBB4__PLCG  (cytoplasm)

110. vRP14_8
   cyt_prot_p_EGF__EGFR__NRG1__ERBB4__PLCG → cyt_prot_p_EGF__EGFR__NRG1__ERBB4 + cyt_prot_PLCG  (cytoplasm)

111. vRP13_9
   cyt_prot_p_ERBB2__NRG1__ERBB3 + cyt_prot_PLCG → cyt_prot_p_ERBB2__NRG1__ERBB3__PLCG  (cytoplasm)

112. vRP14_9
   cyt_prot_p_ERBB2__NRG1__ERBB3__PLCG → cyt_prot_p_ERBB2__NRG1__ERBB3 + cyt_prot_PLCG  (cytoplasm)

113. vRP13_10
   cyt_prot_p_NRG1__ERBB3__EGFRvIII + cyt_prot_PLCG → cyt_prot_p_NRG1__ERBB3__EGFRvIII__PLCG  (cytoplasm)

114. vRP14_10
   cyt_prot_p_NRG1__ERBB3__EGFRvIII__PLCG → cyt_prot_p_NRG1__ERBB3__EGFRvIII + cyt_prot_PLCG  (cytoplasm)

115. vRP13_11
   cyt_prot_p_EGFR__NRG1__ERBB3 + cyt_prot_PLCG → cyt_prot_p_EGFR__NRG1__ERBB3__PLCG  (cytoplasm)

116. vRP14_11
   cyt_prot_p_EGFR__NRG1__ERBB3__PLCG → cyt_prot_p_EGFR__NRG1__ERBB3 + cyt_prot_PLCG  (cytoplasm)

117. vRP13_12
   cyt_prot_p_NRG1__ERBB3__ERBB4 + cyt_prot_PLCG → cyt_prot_p_NRG1__ERBB3__ERBB4__PLCG  (cytoplasm)

118. vRP14_12
   cyt_prot_p_NRG1__ERBB3__ERBB4__PLCG → cyt_prot_p_NRG1__ERBB3__ERBB4 + cyt_prot_PLCG  (cytoplasm)

119. vRP13_13
   cyt_prot_p_NRG1__ERBB3__NRG1__ERBB4 + cyt_prot_PLCG → cyt_prot_p_NRG1__ERBB3__NRG1__ERBB4__PLCG  (cytoplasm)

120. vRP14_13
   cyt_prot_p_NRG1__ERBB3__NRG1__ERBB4__PLCG → cyt_prot_p_NRG1__ERBB3__NRG1__ERBB4 + cyt_prot_PLCG  (cytoplasm)

121. vRP13_14
   cyt_prot_p_ERBB2__NRG1__ERBB4 + cyt_prot_PLCG → cyt_prot_p_ERBB2__NRG1__ERBB4__PLCG  (cytoplasm)

122. vRP14_14
   cyt_prot_p_ERBB2__NRG1__ERBB4__PLCG → cyt_prot_p_ERBB2__NRG1__ERBB4 + cyt_prot_PLCG  (cytoplasm)

123. vRP13_15
   cyt_prot_p_NRG1__ERBB4__EGFRvIII + cyt_prot_PLCG → cyt_prot_p_NRG1__ERBB4__EGFRvIII__PLCG  (cytoplasm)

124. vRP14_15
   cyt_prot_p_NRG1__ERBB4__EGFRvIII__PLCG → cyt_prot_p_NRG1__ERBB4__EGFRvIII + cyt_prot_PLCG  (cytoplasm)

125. vRP13_16
   cyt_prot_p_EGFR__NRG1__ERBB4 + cyt_prot_PLCG → cyt_prot_p_EGFR__NRG1__ERBB4__PLCG  (cytoplasm)

126. vRP14_16
   cyt_prot_p_EGFR__NRG1__ERBB4__PLCG → cyt_prot_p_EGFR__NRG1__ERBB4 + cyt_prot_PLCG  (cytoplasm)

127. vRP13_17
   cyt_prot_p_ERBB3__NRG1__ERBB4 + cyt_prot_PLCG → cyt_prot_p_ERBB3__NRG1__ERBB4__PLCG  (cytoplasm)

128. vRP14_17
   cyt_prot_p_ERBB3__NRG1__ERBB4__PLCG → cyt_prot_p_ERBB3__NRG1__ERBB4 + cyt_prot_PLCG  (cytoplasm)

129. vRP13_18
   cyt_prot_p_NRG1__ERBB4__ERBB4 + cyt_prot_PLCG → cyt_prot_p_NRG1__ERBB4__ERBB4__PLCG  (cytoplasm)

130. vRP14_18
   cyt_prot_p_NRG1__ERBB4__ERBB4__PLCG → cyt_prot_p_NRG1__ERBB4__ERBB4 + cyt_prot_PLCG  (cytoplasm)

131. vRP13_19
   cyt_prot_p_NRG1__ERBB4__NRG1__ERBB4 + cyt_prot_PLCG → cyt_prot_p_NRG1__ERBB4__NRG1__ERBB4__PLCG  (cytoplasm)

132. vRP14_19
   cyt_prot_p_NRG1__ERBB4__NRG1__ERBB4__PLCG → cyt_prot_p_NRG1__ERBB4__NRG1__ERBB4 + cyt_prot_PLCG  (cytoplasm)

133. vRP13_20
   cyt_prot_p_HGF__MET__MET + cyt_prot_PLCG → cyt_prot_p_HGF__MET__MET__PLCG  (cytoplasm)

134. vRP14_20
   cyt_prot_p_HGF__MET__MET__PLCG → cyt_prot_p_HGF__MET__MET + cyt_prot_PLCG  (cytoplasm)

135. vRP13_21
   cyt_prot_p_HGF__MET__HGF__MET + cyt_prot_PLCG → cyt_prot_p_HGF__MET__HGF__MET__PLCG  (cytoplasm)

136. vRP14_21
   cyt_prot_p_HGF__MET__HGF__MET__PLCG → cyt_prot_p_HGF__MET__HGF__MET + cyt_prot_PLCG  (cytoplasm)

137. vRP13_23
   cyt_prot_p_PDGFB__PDGFRB__PDGFRB + cyt_prot_PLCG → cyt_prot_p_PDGFB__PDGFRB__PDGFRB__PLCG  (cytoplasm)

138. vRP14_23
   cyt_prot_p_PDGFB__PDGFRB__PDGFRB__PLCG → cyt_prot_p_PDGFB__PDGFRB__PDGFRB + cyt_prot_PLCG  (cytoplasm)

139. vRP13_24
   cyt_prot_p_FGF__FGFR__FGF__FGFR + cyt_prot_PLCG → cyt_prot_p_FGF__FGFR__FGF__FGFR__PLCG  (cytoplasm)

140. vRP14_24
   cyt_prot_p_FGF__FGFR__FGF__FGFR__PLCG → cyt_prot_p_FGF__FGFR__FGF__FGFR + cyt_prot_PLCG  (cytoplasm)

141. vRP13_26
   cyt_prot_p_IGF__IGF1R__IGF1R__IRS + cyt_prot_PLCG → cyt_prot_p_IGF__IGF1R__IGF1R__IRS__PLCG  (cytoplasm)

142. vRP14_26
   cyt_prot_p_IGF__IGF1R__IGF1R__IRS__PLCG → cyt_prot_p_IGF__IGF1R__IGF1R__IRS + cyt_prot_PLCG  (cytoplasm)

143. vRP13_27
   cyt_prot_p_INS__INSR__INSR__IRS + cyt_prot_PLCG → cyt_prot_p_INS__INSR__INSR__IRS__PLCG  (cytoplasm)

144. vRP14_27
   cyt_prot_p_INS__INSR__INSR__IRS__PLCG → cyt_prot_p_INS__INSR__INSR__IRS + cyt_prot_PLCG  (cytoplasm)

145. vRP13_29
   cyt_prot_p_INS__INSR__INSR__INS__IRS + cyt_prot_PLCG → cyt_prot_p_INS__INSR__INSR__INS__IRS__PLCG  (cytoplasm)

146. vRP11_27
   cyt_prot_p_INS__INSR__INSR__IRS + cyt_prot_GRB2__SOS1 → cyt_prot_p_INS__INSR__INSR__IRS__GRB2__SOS1  (cytoplasm)

147. vRP12_27
   cyt_prot_p_INS__INSR__INSR__IRS__GRB2__SOS1 → cyt_prot_p_INS__INSR__INSR__IRS + cyt_prot_GRB2__SOS1  (cytoplasm)

148. vRP9_1
   cyt_prot_in_p_EGF__EGFR__ERBB2 + cyt_prot_GRB2__SOS1 → cyt_prot_in_p_EGF__EGFR__ERBB2__GRB2__SOS1  (cytoplasm)

149. vRP10_1
   cyt_prot_in_p_EGF__EGFR__ERBB2__GRB2__SOS1 → cyt_prot_in_p_EGF__EGFR__ERBB2 + cyt_prot_GRB2__SOS1  (cytoplasm)

150. vRP9_2
   cyt_prot_in_p_EGF__EGFR__EGFRvIII + cyt_prot_GRB2__SOS1 → cyt_prot_in_p_EGF__EGFR__EGFRvIII__GRB2__SOS1  (cytoplasm)

151. vRP10_2
   cyt_prot_in_p_EGF__EGFR__EGFRvIII__GRB2__SOS1 → cyt_prot_in_p_EGF__EGFR__EGFRvIII + cyt_prot_GRB2__SOS1  (cytoplasm)

152. vRP9_3
   cyt_prot_in_p_EGF__EGFR__EGFR + cyt_prot_GRB2__SOS1 → cyt_prot_in_p_EGF__EGFR__EGFR__GRB2__SOS1  (cytoplasm)

153. vRP10_3
   cyt_prot_in_p_EGF__EGFR__EGFR__GRB2__SOS1 → cyt_prot_in_p_EGF__EGFR__EGFR + cyt_prot_GRB2__SOS1  (cytoplasm)

154. vRP9_4
   cyt_prot_in_p_EGF__EGFR__EGF__EGFR + cyt_prot_GRB2__SOS1 → cyt_prot_in_p_EGF__EGFR__EGF__EGFR__GRB2__SOS1  (cytoplasm)

155. vRP10_4
   cyt_prot_in_p_EGF__EGFR__EGF__EGFR__GRB2__SOS1 → cyt_prot_in_p_EGF__EGFR__EGF__EGFR + cyt_prot_GRB2__SOS1  (cytoplasm)

156. vRP9_5
   cyt_prot_in_p_EGF__EGFR__ERBB3 + cyt_prot_GRB2__SOS1 → cyt_prot_in_p_EGF__EGFR__ERBB3__GRB2__SOS1  (cytoplasm)

157. vRP10_5
   cyt_prot_in_p_EGF__EGFR__ERBB3__GRB2__SOS1 → cyt_prot_in_p_EGF__EGFR__ERBB3 + cyt_prot_GRB2__SOS1  (cytoplasm)

158. vRP9_6
   cyt_prot_in_p_EGF__EGFR__NRG1__ERBB3 + cyt_prot_GRB2__SOS1 → cyt_prot_in_p_EGF__EGFR__NRG1__ERBB3__GRB2__SOS1  (cytoplasm)

159. vRP10_6
   cyt_prot_in_p_EGF__EGFR__NRG1__ERBB3__GRB2__SOS1 → cyt_prot_in_p_EGF__EGFR__NRG1__ERBB3 + cyt_prot_GRB2__SOS1  (cytoplasm)

160. vRP9_7
   cyt_prot_in_p_EGF__EGFR__ERBB4 + cyt_prot_GRB2__SOS1 → cyt_prot_in_p_EGF__EGFR__ERBB4__GRB2__SOS1  (cytoplasm)

161. vRP10_7
   cyt_prot_in_p_EGF__EGFR__ERBB4__GRB2__SOS1 → cyt_prot_in_p_EGF__EGFR__ERBB4 + cyt_prot_GRB2__SOS1  (cytoplasm)

162. vRP9_8
   cyt_prot_in_p_EGF__EGFR__NRG1__ERBB4 + cyt_prot_GRB2__SOS1 → cyt_prot_in_p_EGF__EGFR__NRG1__ERBB4__GRB2__SOS1  (cytoplasm)

163. vRP10_8
   cyt_prot_in_p_EGF__EGFR__NRG1__ERBB4__GRB2__SOS1 → cyt_prot_in_p_EGF__EGFR__NRG1__ERBB4 + cyt_prot_GRB2__SOS1  (cytoplasm)

164. vRP9_9
   cyt_prot_in_p_ERBB2__NRG1__ERBB3 + cyt_prot_GRB2__SOS1 → cyt_prot_in_p_ERBB2__NRG1__ERBB3__GRB2__SOS1  (cytoplasm)

165. vRP10_9
   cyt_prot_in_p_ERBB2__NRG1__ERBB3__GRB2__SOS1 → cyt_prot_in_p_ERBB2__NRG1__ERBB3 + cyt_prot_GRB2__SOS1  (cytoplasm)

166. vRP9_10
   cyt_prot_in_p_NRG1__ERBB3__EGFRvIII + cyt_prot_GRB2__SOS1 → cyt_prot_in_p_NRG1__ERBB3_EGFRvIII__GRB2__SOS1  (cytoplasm)

167. vRP10_10
   cyt_prot_in_p_NRG1__ERBB3_EGFRvIII__GRB2__SOS1 → cyt_prot_in_p_NRG1__ERBB3__EGFRvIII + cyt_prot_GRB2__SOS1  (cytoplasm)

168. vRP9_11
   cyt_prot_in_p_EGFR__NRG1__ERBB3 + cyt_prot_GRB2__SOS1 → cyt_prot_in_p_EGFR__NRG1__ERBB3__GRB2__SOS1  (cytoplasm)

169. vRP10_11
   cyt_prot_in_p_EGFR__NRG1__ERBB3__GRB2__SOS1 → cyt_prot_in_p_EGFR__NRG1__ERBB3 + cyt_prot_GRB2__SOS1  (cytoplasm)

170. vRP9_12
   cyt_prot_in_p_NRG1__ERBB3__ERBB4 + cyt_prot_GRB2__SOS1 → cyt_prot_in_p_NRG1__ERBB3__ERBB4__GRB2__SOS1  (cytoplasm)

171. vRP10_12
   cyt_prot_in_p_NRG1__ERBB3__ERBB4__GRB2__SOS1 → cyt_prot_in_p_NRG1__ERBB3__ERBB4 + cyt_prot_GRB2__SOS1  (cytoplasm)

172. vRP9_13
   cyt_prot_in_p_NRG1__ERBB3__NRG1__ERBB4 + cyt_prot_GRB2__SOS1 → cyt_prot_in_p_NRG1__ERBB3__NRG1__ERBB4__GRB2__SOS1  (cytoplasm)

173. vRP10_13
   cyt_prot_in_p_NRG1__ERBB3__NRG1__ERBB4__GRB2__SOS1 → cyt_prot_in_p_NRG1__ERBB3__NRG1__ERBB4 + cyt_prot_GRB2__SOS1  (cytoplasm)

174. vRP9_14
   cyt_prot_in_p_ERBB2__NRG1__ERBB4 + cyt_prot_GRB2__SOS1 → cyt_prot_in_p_ERBB2__NRG1__ERBB4__GRB2__SOS1  (cytoplasm)

175. vRP10_14
   cyt_prot_in_p_ERBB2__NRG1__ERBB4__GRB2__SOS1 → cyt_prot_in_p_ERBB2__NRG1__ERBB4 + cyt_prot_GRB2__SOS1  (cytoplasm)

176. vRP9_15
   cyt_prot_in_p_NRG1__ERBB4__EGFRvIII + cyt_prot_GRB2__SOS1 → cyt_prot_in_p_NRG1__ERBB4__EGFRvIII__GRB2__SOS1  (cytoplasm)

177. vRP10_15
   cyt_prot_in_p_NRG1__ERBB4__EGFRvIII__GRB2__SOS1 → cyt_prot_in_p_NRG1__ERBB4__EGFRvIII + cyt_prot_GRB2__SOS1  (cytoplasm)

178. vRP9_16
   cyt_prot_in_p_EGFR__NRG1__ERBB4 + cyt_prot_GRB2__SOS1 → cyt_prot_in_p_EGFR__NRG1__ERBB4__GRB2__SOS1  (cytoplasm)

179. vRP10_16
   cyt_prot_in_p_EGFR__NRG1__ERBB4__GRB2__SOS1 → cyt_prot_in_p_EGFR__NRG1__ERBB4 + cyt_prot_GRB2__SOS1  (cytoplasm)

180. vRP9_17
   cyt_prot_in_p_ERBB3__NRG1__ERBB4 + cyt_prot_GRB2__SOS1 → cyt_prot_in_p_ERBB3__NRG1__ERBB4__GRB2__SOS1  (cytoplasm)

181. vRP10_17
   cyt_prot_in_p_ERBB3__NRG1__ERBB4__GRB2__SOS1 → cyt_prot_in_p_ERBB3__NRG1__ERBB4 + cyt_prot_GRB2__SOS1  (cytoplasm)

182. vRP9_18
   cyt_prot_in_p_NRG1__ERBB4__ERBB4 + cyt_prot_GRB2__SOS1 → cyt_prot_in_p_NRG1__ERBB4__ERBB4__GRB2__SOS1  (cytoplasm)

183. vRP10_18
   cyt_prot_in_p_NRG1__ERBB4__ERBB4__GRB2__SOS1 → cyt_prot_in_p_NRG1__ERBB4__ERBB4 + cyt_prot_GRB2__SOS1  (cytoplasm)

184. vRP9_19
   cyt_prot_in_p_NRG1__ERBB4__NRG1__ERBB4 + cyt_prot_GRB2__SOS1 → cyt_prot_in_p_NRG1__ERBB4__NRG1__ERBB4__GRB2__SOS1  (cytoplasm)

185. vRP10_19
   cyt_prot_in_p_NRG1__ERBB4__NRG1__ERBB4__GRB2__SOS1 → cyt_prot_in_p_NRG1__ERBB4__NRG1__ERBB4 + cyt_prot_GRB2__SOS1  (cytoplasm)

186. vRP9_21
   cyt_prot_in_p_HGF__MET__HGF__MET + cyt_prot_GRB2__SOS1 → cyt_prot_in_p_HGF__MET__HGF__MET__GRB2__SOS1  (cytoplasm)

187. vRP10_21
   cyt_prot_in_p_HGF__MET__HGF__MET__GRB2__SOS1 → cyt_prot_in_p_HGF__MET__HGF__MET + cyt_prot_GRB2__SOS1  (cytoplasm)

188. vRP9_22
   cyt_prot_in_p_PDGFB__PDGFRB__PDGFB__PDGFRB + cyt_prot_GRB2__SOS1 → cyt_prot_in_p_PDGFB__PDGFRB__PDGFB__PDGFRB__GRB2__SOS1  (cytoplasm)

189. vRP10_22
   cyt_prot_in_p_PDGFB__PDGFRB__PDGFB__PDGFRB__GRB2__SOS1 → cyt_prot_in_p_PDGFB__PDGFRB__PDGFB__PDGFRB + cyt_prot_GRB2__SOS1  (cytoplasm)

190. vRP9_23
   cyt_prot_in_p_PDGFB__PDGFRB__PDGFRB + cyt_prot_GRB2__SOS1 → cyt_prot_in_p_PDGFB__PDGFRB__PDGFRB__GRB2__SOS1  (cytoplasm)

191. vRP10_23
   cyt_prot_in_p_PDGFB__PDGFRB__PDGFRB__GRB2__SOS1 → cyt_prot_in_p_PDGFB__PDGFRB__PDGFRB + cyt_prot_GRB2__SOS1  (cytoplasm)

192. vRP9_24
   cyt_prot_in_p_FGF__FGFR__FGF__FGFR + cyt_prot_GRB2__SOS1 → cyt_prot_in_p_FGF__FGFR__FGF__FGFR__GRB2__SOS1  (cytoplasm)

193. vRP10_24
   cyt_prot_in_p_FGF__FGFR__FGF__FGFR__GRB2__SOS1 → cyt_prot_in_p_FGF__FGFR__FGF__FGFR + cyt_prot_GRB2__SOS1  (cytoplasm)

194. vRP9_25
   cyt_prot_in_p_FGF__FGFR__FGFR + cyt_prot_GRB2__SOS1 → cyt_prot_in_p_FGF__FGFR__FGFR__GRB2__SOS1  (cytoplasm)

195. vRP10_25
   cyt_prot_in_p_FGF__FGFR__FGFR__GRB2__SOS1 → cyt_prot_in_p_FGF__FGFR__FGFR + cyt_prot_GRB2__SOS1  (cytoplasm)

196. vRP9_26
   cyt_prot_in_p_IGF__IGF1R__IGF1R__IRS + cyt_prot_GRB2__SOS1 → cyt_prot_in_p_IGF__IGF1R__IGF1R__IRS__GRB2__SOS1  (cytoplasm)

197. vRP10_26
   cyt_prot_in_p_IGF__IGF1R__IGF1R__IRS__GRB2__SOS1 → cyt_prot_in_p_IGF__IGF1R__IGF1R__IRS + cyt_prot_GRB2__SOS1  (cytoplasm)

198. vRP9_27
   cyt_prot_in_p_INS__INSR__INSR__IRS + cyt_prot_GRB2__SOS1 → cyt_prot_in_p_INS__INSR__INSR__IRS__GRB2__SOS1  (cytoplasm)

199. vRP10_27
   cyt_prot_in_p_INS__INSR__INSR__IRS__GRB2__SOS1 → cyt_prot_in_p_INS__INSR__INSR__IRS + cyt_prot_GRB2__SOS1  (cytoplasm)

200. vRP9_28
   cyt_prot_in_p_IGF__IGF1R__IGF1R__IGF__IRS + cyt_prot_GRB2__SOS1 → cyt_prot_in_p_IGF__IGF1R__IGF1R__IGF__IRS__GRB2__SOS1  (cytoplasm)

201. vRP10_28
   cyt_prot_in_p_IGF__IGF1R__IGF1R__IGF__IRS__GRB2__SOS1 → cyt_prot_in_p_IGF__IGF1R__IGF1R__IGF__IRS + cyt_prot_GRB2__SOS1  (cytoplasm)

202. vRP9_29
   cyt_prot_in_p_INS__INSR__INSR__INS__IRS + cyt_prot_GRB2__SOS1 → cyt_prot_in_p_INS__INSR__INSR__INS__IRS__GRB2__SOS1  (cytoplasm)

203. vRP10_29
   cyt_prot_in_p_INS__INSR__INSR__INS__IRS__GRB2__SOS1 → cyt_prot_in_p_INS__INSR__INSR__INS__IRS + cyt_prot_GRB2__SOS1  (cytoplasm)

204. vRP11_1
   cyt_prot_p_EGF__EGFR__ERBB2 + cyt_prot_GRB2__SOS1 → cyt_prot_p_EGF__EGFR__ERBB2__GRB2__SOS1  (cytoplasm)

205. vRP12_1
   cyt_prot_p_EGF__EGFR__ERBB2__GRB2__SOS1 → cyt_prot_p_EGF__EGFR__ERBB2 + cyt_prot_GRB2__SOS1  (cytoplasm)

206. vRP11_2
   cyt_prot_p_EGF__EGFR__EGFRvIII + cyt_prot_GRB2__SOS1 → cyt_prot_p_EGF__EGFR__EGFRvIII__GRB2__SOS1  (cytoplasm)

207. vRP12_2
   cyt_prot_p_EGF__EGFR__EGFRvIII__GRB2__SOS1 → cyt_prot_p_EGF__EGFR__EGFRvIII + cyt_prot_GRB2__SOS1  (cytoplasm)

208. vRP11_3
   cyt_prot_p_EGF__EGFR__EGFR + cyt_prot_GRB2__SOS1 → cyt_prot_p_EGF__EGFR__EGFR__GRB2__SOS1  (cytoplasm)

209. vRP12_3
   cyt_prot_p_EGF__EGFR__EGFR__GRB2__SOS1 → cyt_prot_p_EGF__EGFR__EGFR + cyt_prot_GRB2__SOS1  (cytoplasm)

210. vRP11_4
   cyt_prot_p_EGF__EGFR__EGF__EGFR + cyt_prot_GRB2__SOS1 → cyt_prot_p_EGF__EGFR__EGF__EGFR__GRB2__SOS1  (cytoplasm)

211. vRP12_4
   cyt_prot_p_EGF__EGFR__EGF__EGFR__GRB2__SOS1 → cyt_prot_p_EGF__EGFR__EGF__EGFR + cyt_prot_GRB2__SOS1  (cytoplasm)

212. vRP11_5
   cyt_prot_p_EGF__EGFR__ERBB3 + cyt_prot_GRB2__SOS1 → cyt_prot_p_EGF__EGFR__ERBB3__GRB2__SOS1  (cytoplasm)

213. vRP12_5
   cyt_prot_p_EGF__EGFR__ERBB3__GRB2__SOS1 → cyt_prot_p_EGF__EGFR__ERBB3 + cyt_prot_GRB2__SOS1  (cytoplasm)

214. vRP11_6
   cyt_prot_p_EGF__EGFR__NRG1__ERBB3 + cyt_prot_GRB2__SOS1 → cyt_prot_p_EGF__EGFR__NRG1__ERBB3__GRB2__SOS1  (cytoplasm)

215. vRP12_6
   cyt_prot_p_EGF__EGFR__NRG1__ERBB3__GRB2__SOS1 → cyt_prot_p_EGF__EGFR__NRG1__ERBB3 + cyt_prot_GRB2__SOS1  (cytoplasm)

216. vRP11_7
   cyt_prot_p_EGF__EGFR__ERBB4 + cyt_prot_GRB2__SOS1 → cyt_prot_p_EGF__EGFR__ERBB4__GRB2__SOS1  (cytoplasm)

217. vRP12_7
   cyt_prot_p_EGF__EGFR__ERBB4__GRB2__SOS1 → cyt_prot_p_EGF__EGFR__ERBB4 + cyt_prot_GRB2__SOS1  (cytoplasm)

218. vRP11_8
   cyt_prot_p_EGF__EGFR__NRG1__ERBB4 + cyt_prot_GRB2__SOS1 → cyt_prot_p_EGF__EGFR__NRG1__ERBB4__GRB2__SOS1  (cytoplasm)

219. vRP12_8
   cyt_prot_p_EGF__EGFR__NRG1__ERBB4__GRB2__SOS1 → cyt_prot_p_EGF__EGFR__NRG1__ERBB4 + cyt_prot_GRB2__SOS1  (cytoplasm)

220. vRP11_9
   cyt_prot_p_ERBB2__NRG1__ERBB3 + cyt_prot_GRB2__SOS1 → cyt_prot_p_ERBB2__NRG1__ERBB3__GRB2__SOS1  (cytoplasm)

221. vRP12_9
   cyt_prot_p_ERBB2__NRG1__ERBB3__GRB2__SOS1 → cyt_prot_p_ERBB2__NRG1__ERBB3 + cyt_prot_GRB2__SOS1  (cytoplasm)

222. vRP11_10
   cyt_prot_p_NRG1__ERBB3__EGFRvIII + cyt_prot_GRB2__SOS1 → cyt_prot_p_NRG1__ERBB3__EGFRvIII__GRB2__SOS1  (cytoplasm)

223. vRP12_10
   cyt_prot_p_NRG1__ERBB3__EGFRvIII__GRB2__SOS1 → cyt_prot_p_NRG1__ERBB3__EGFRvIII + cyt_prot_GRB2__SOS1  (cytoplasm)

224. vRP11_11
   cyt_prot_p_EGFR__NRG1__ERBB3 + cyt_prot_GRB2__SOS1 → cyt_prot_p_EGFR__NRG1__ERBB3__GRB2__SOS1  (cytoplasm)

225. vRP12_11
   cyt_prot_p_EGFR__NRG1__ERBB3__GRB2__SOS1 → cyt_prot_p_EGFR__NRG1__ERBB3 + cyt_prot_GRB2__SOS1  (cytoplasm)

226. vRP11_12
   cyt_prot_p_NRG1__ERBB3__ERBB4 + cyt_prot_GRB2__SOS1 → cyt_prot_p_NRG1__ERBB3__ERBB4__GRB2__SOS1  (cytoplasm)

227. vRP12_12
   cyt_prot_p_NRG1__ERBB3__ERBB4__GRB2__SOS1 → cyt_prot_p_NRG1__ERBB3__ERBB4 + cyt_prot_GRB2__SOS1  (cytoplasm)

228. vRP11_13
   cyt_prot_p_NRG1__ERBB3__NRG1__ERBB4 + cyt_prot_GRB2__SOS1 → cyt_prot_p_NRG1__ERBB3__NRG1__ERBB4__GRB2__SOS1  (cytoplasm)

229. vRP12_13
   cyt_prot_p_NRG1__ERBB3__NRG1__ERBB4__GRB2__SOS1 → cyt_prot_p_NRG1__ERBB3__NRG1__ERBB4 + cyt_prot_GRB2__SOS1  (cytoplasm)

230. vRP11_14
   cyt_prot_p_ERBB2__NRG1__ERBB4 + cyt_prot_GRB2__SOS1 → cyt_prot_p_ERBB2__NRG1__ERBB4__GRB2__SOS1  (cytoplasm)

231. vRP12_14
   cyt_prot_p_ERBB2__NRG1__ERBB4__GRB2__SOS1 → cyt_prot_p_ERBB2__NRG1__ERBB4 + cyt_prot_GRB2__SOS1  (cytoplasm)

232. vRP11_15
   cyt_prot_p_NRG1__ERBB4__EGFRvIII + cyt_prot_GRB2__SOS1 → cyt_prot_p_NRG1__ERBB4__EGFRvIII__GRB2__SOS1  (cytoplasm)

233. vRP12_15
   cyt_prot_p_NRG1__ERBB4__EGFRvIII__GRB2__SOS1 → cyt_prot_p_NRG1__ERBB4__EGFRvIII + cyt_prot_GRB2__SOS1  (cytoplasm)

234. vRP11_16
   cyt_prot_p_EGFR__NRG1__ERBB4 + cyt_prot_GRB2__SOS1 → cyt_prot_p_EGFR__NRG1__ERBB4__GRB2__SOS1  (cytoplasm)

235. vRP12_16
   cyt_prot_p_EGFR__NRG1__ERBB4__GRB2__SOS1 → cyt_prot_p_EGFR__NRG1__ERBB4 + cyt_prot_GRB2__SOS1  (cytoplasm)

236. vRP11_17
   cyt_prot_p_ERBB3__NRG1__ERBB4 + cyt_prot_GRB2__SOS1 → cyt_prot_p_ERBB3__NRG1__ERBB4__GRB2__SOS1  (cytoplasm)

237. vRP12_17
   cyt_prot_p_ERBB3__NRG1__ERBB4__GRB2__SOS1 → cyt_prot_p_ERBB3__NRG1__ERBB4 + cyt_prot_GRB2__SOS1  (cytoplasm)

238. vRP11_18
   cyt_prot_p_NRG1__ERBB4__ERBB4 + cyt_prot_GRB2__SOS1 → cyt_prot_p_NRG1__ERBB4__ERBB4__GRB2__SOS1  (cytoplasm)

239. vRP12_18
   cyt_prot_p_NRG1__ERBB4__ERBB4__GRB2__SOS1 → cyt_prot_p_NRG1__ERBB4__ERBB4 + cyt_prot_GRB2__SOS1  (cytoplasm)

240. vRP11_19
   cyt_prot_p_NRG1__ERBB4__NRG1__ERBB4 + cyt_prot_GRB2__SOS1 → cyt_prot_p_NRG1__ERBB4__NRG1__ERBB4__GRB2__SOS1  (cytoplasm)

241. vRP12_19
   cyt_prot_p_NRG1__ERBB4__NRG1__ERBB4__GRB2__SOS1 → cyt_prot_p_NRG1__ERBB4__NRG1__ERBB4 + cyt_prot_GRB2__SOS1  (cytoplasm)

242. vRP11_20
   cyt_prot_p_HGF__MET__MET + cyt_prot_GRB2__SOS1 → cyt_prot_p_HGF__MET__MET__GRB2__SOS1  (cytoplasm)

243. vRP12_20
   cyt_prot_p_HGF__MET__MET__GRB2__SOS1 → cyt_prot_p_HGF__MET__MET + cyt_prot_GRB2__SOS1  (cytoplasm)

244. vRP11_21
   cyt_prot_p_HGF__MET__HGF__MET + cyt_prot_GRB2__SOS1 → cyt_prot_p_HGF__MET__HGF__MET__GRB2__SOS1  (cytoplasm)

245. vRP12_21
   cyt_prot_p_HGF__MET__HGF__MET__GRB2__SOS1 → cyt_prot_p_HGF__MET__HGF__MET + cyt_prot_GRB2__SOS1  (cytoplasm)

246. vRP11_23
   cyt_prot_p_PDGFB__PDGFRB__PDGFRB + cyt_prot_GRB2__SOS1 → cyt_prot_p__PDGFB__PDGFRB__PDGFRB__GRB2__SOS1  (cytoplasm)

247. vRP12_23
   cyt_prot_p__PDGFB__PDGFRB__PDGFRB__GRB2__SOS1 → cyt_prot_p_PDGFB__PDGFRB__PDGFRB + cyt_prot_GRB2__SOS1  (cytoplasm)

248. vRP11_24
   cyt_prot_p_FGF__FGFR__FGF__FGFR + cyt_prot_GRB2__SOS1 → cyt_prot_p_FGF__FGFR__FGF__FGFR__GRB2__SOS1  (cytoplasm)

249. vRP12_24
   cyt_prot_p_FGF__FGFR__FGF__FGFR__GRB2__SOS1 → cyt_prot_p_FGF__FGFR__FGF__FGFR + cyt_prot_GRB2__SOS1  (cytoplasm)

250. vRP11_26
   cyt_prot_p_IGF__IGF1R__IGF1R__IRS + cyt_prot_GRB2__SOS1 → cyt_prot_p_IGF__IGF1R__IGF1R__IRS__GRB2__SOS1  (cytoplasm)

251. vRP12_26
   cyt_prot_p_IGF__IGF1R__IGF1R__IRS__GRB2__SOS1 → cyt_prot_p_IGF__IGF1R__IGF1R__IRS + cyt_prot_GRB2__SOS1  (cytoplasm)

252. vRP11_29
   cyt_prot_p_INS__INSR__INSR__INS__IRS + cyt_prot_GRB2__SOS1 → cyt_prot_p_INS__INSR__INSR__INS__IRS__GRB2__SOS1  (cytoplasm)

253. vRP12_29
   cyt_prot_p_INS__INSR__INSR__INS__IRS__GRB2__SOS1 → cyt_prot_p_INS__INSR__INSR__INS__IRS + cyt_prot_GRB2__SOS1  (cytoplasm)

254. vP170
   cyt_prot_GRB2__SOS1 → cyt_prot_GRB2 + cyt_prot_SOS1  (cytoplasm)

255. vP169
   cyt_prot_GRB2 + cyt_prot_SOS1 → cyt_prot_GRB2__SOS1  (cytoplasm)

256. vRP34_8
   cyt_prot_p_INS__INSR__INSR__INS__IRS → cyt_prot_p_INS__INSR__INSR__INS + cyt_prot_IRS  (cytoplasm)

257. vRP34_1
   cyt_prot_p_IGF__IGF1R__IGF1R + cyt_prot_IRS → cyt_prot_p_IGF__IGF1R__IGF1R__IRS  (cytoplasm)

258. vRP34_2
   cyt_prot_p_IGF__IGF1R__IGF1R__IRS → cyt_prot_p_IGF__IGF1R__IGF1R + cyt_prot_IRS  (cytoplasm)

259. vRP34_3
   cyt_prot_p_INS__INSR__INSR + cyt_prot_IRS → cyt_prot_p_INS__INSR__INSR__IRS  (cytoplasm)

260. vRP34_4
   cyt_prot_p_INS__INSR__INSR__IRS → cyt_prot_p_INS__INSR__INSR + cyt_prot_IRS  (cytoplasm)

261. vRP34_7
   cyt_prot_p_INS__INSR__INSR__INS + cyt_prot_IRS → cyt_prot_p_INS__INSR__INSR__INS__IRS  (cytoplasm)

262. vRP34_9
   cyt_prot_in_p_IGF__IGF1R__IGF1R + cyt_prot_IRS → cyt_prot_in_p_IGF__IGF1R__IGF1R__IRS  (cytoplasm)

263. vRP34_10
   cyt_prot_in_p_IGF__IGF1R__IGF1R__IRS → cyt_prot_in_p_IGF__IGF1R__IGF1R + cyt_prot_IRS  (cytoplasm)

264. vRP34_11
   cyt_prot_in_p_INS__INSR__INSR + cyt_prot_IRS → cyt_prot_in_p_INS__INSR__INSR__IRS  (cytoplasm)

265. vRP34_12
   cyt_prot_in_p_INS__INSR__INSR__IRS → cyt_prot_in_p_INS__INSR__INSR + cyt_prot_IRS  (cytoplasm)

266. vRP34_13
   cyt_prot_in_p_IGF__IGF1R__IGF1R__IGF + cyt_prot_IRS → cyt_prot_in_p_IGF__IGF1R__IGF1R__IGF__IRS  (cytoplasm)

267. vRP34_14
   cyt_prot_in_p_IGF__IGF1R__IGF1R__IGF__IRS → cyt_prot_in_p_IGF__IGF1R__IGF1R__IGF + cyt_prot_IRS  (cytoplasm)

268. vRP34_15
   cyt_prot_in_p_INS__INSR__INSR__INS + cyt_prot_IRS → cyt_prot_in_p_INS__INSR__INSR__INS__IRS  (cytoplasm)

269. vRP34_16
   cyt_prot_in_p_INS__INSR__INSR__INS__IRS → cyt_prot_in_p_INS__INSR__INSR__INS + cyt_prot_IRS  (cytoplasm)

270. vRP6_27
   cyt_prot_in_p_INS__INSR__INSR → cyt_prot_in_INS__INSR__INSR  (cytoplasm)

271. vRP7_27
   cyt_prot_in_INS__INSR__INSR → cyt_prot_in_p_INS__INSR__INSR  (cytoplasm)

272. vRP8_27
   cyt_prot_in_INS__INSR__INSR → cyt_prot_INS__INSR__INSR  (cytoplasm)

273. vRP1_27
   cyt_prot_INS__INSR__INSR → cyt_prot_p_INS__INSR__INSR  (cytoplasm)

274. vRP2_27
   cyt_prot_p_INS__INSR__INSR → cyt_prot_INS__INSR__INSR  (cytoplasm)

275. vRP3_27
   cyt_prot_INS__INSR__INSR + cyt_prot_SPRY2 → cyt_prot_SPRY2__INS__INSR__INSR  (cytoplasm)

276. vRP4_27
   cyt_prot_SPRY2__INS__INSR__INSR → cyt_prot_INS__INSR__INSR + cyt_prot_SPRY2  (cytoplasm)

277. vRP3_1
   cyt_prot_EGF__EGFR__ERBB2 + cyt_prot_SPRY2 → cyt_prot_SPRY2__EGF__EGFR__ERBB2  (cytoplasm)

278. vRP4_1
   cyt_prot_SPRY2__EGF__EGFR__ERBB2 → cyt_prot_EGF__EGFR__ERBB2 + cyt_prot_SPRY2  (cytoplasm)

279. vR4
   cyt_prot_EGF__EGFR__ERBB2 → cyt_prot_ERBB2 + cyt_prot_EGF__EGFR  (cytoplasm)

280. vR3
   cyt_prot_ERBB2 + cyt_prot_EGF__EGFR → cyt_prot_EGF__EGFR__ERBB2  (cytoplasm)

281. vRP1_1
   cyt_prot_EGF__EGFR__ERBB2 → cyt_prot_p_EGF__EGFR__ERBB2  (cytoplasm)

282. vRP2_1
   cyt_prot_p_EGF__EGFR__ERBB2 → cyt_prot_EGF__EGFR__ERBB2  (cytoplasm)

283. vRP5_1
   cyt_prot_p_EGF__EGFR__ERBB2 → cyt_prot_in_p_EGF__EGFR__ERBB2  (cytoplasm)

284. vRP6_1
   cyt_prot_in_p_EGF__EGFR__ERBB2 → cyt_prot_in_EGF__EGFR__ERBB2  (cytoplasm)

285. vRP7_1
   cyt_prot_in_EGF__EGFR__ERBB2 → cyt_prot_in_p_EGF__EGFR__ERBB2  (cytoplasm)

286. vRP8_1
   cyt_prot_in_EGF__EGFR__ERBB2 → cyt_prot_EGF__EGFR__ERBB2  (cytoplasm)

287. vR5
   cyt_prot_EGFR + cyt_prot_EGF__EGFR → cyt_prot_EGF__EGFR__EGFR  (cytoplasm)

288. vR6
   cyt_prot_EGF__EGFR__EGFR → cyt_prot_EGFR + cyt_prot_EGF__EGFR  (cytoplasm)

289. vR29
   cyt_prot_EGFR + cyt_prot_NRG1__ERBB3 → cyt_prot_EGFR__NRG1__ERBB3  (cytoplasm)

290. vR30
   cyt_prot_EGFR__NRG1__ERBB3 → cyt_prot_EGFR + cyt_prot_NRG1__ERBB3  (cytoplasm)

291. vR51
   cyt_prot_EGFR + cyt_prot_NRG1__ERBB4 → cyt_prot_EGFR__NRG1__ERBB4  (cytoplasm)

292. vR52
   cyt_prot_EGFR__NRG1__ERBB4 → cyt_prot_EGFR + cyt_prot_NRG1__ERBB4  (cytoplasm)

293. vR105
   cyt_prot_EGFR + cyt_prot_EGFR → cyt_prot_EGFR__EGFR  (cytoplasm)

294. vR106
   cyt_prot_EGFR__EGFR → cyt_prot_EGFR + cyt_prot_EGFR  (cytoplasm)

295. vR107
   cyt_prot_EGFR + cyt_prot_ERBB2 → cyt_prot_EGFR__ERBB2  (cytoplasm)

296. vR108
   cyt_prot_EGFR__ERBB2 → cyt_prot_EGFR + cyt_prot_ERBB2  (cytoplasm)

297. vR109
   cyt_prot_EGFR + cyt_prot_ERBB3 → cyt_prot_EGFR__ERBB3  (cytoplasm)

298. vR110
   cyt_prot_EGFR__ERBB3 → cyt_prot_EGFR + cyt_prot_ERBB3  (cytoplasm)

299. vR111
   cyt_prot_EGFR + cyt_prot_ERBB4 → cyt_prot_EGFR__ERBB4  (cytoplasm)

300. vR112
   cyt_prot_EGFR__ERBB4 → cyt_prot_EGFR + cyt_prot_ERBB4  (cytoplasm)

301. vR19
   cyt_prot_ERBB4 + cyt_prot_EGF__EGFR → cyt_prot_EGF__EGFR__ERBB4  (cytoplasm)